Cardiolipin Biosynthesis CL(15:0/15:1(9Z)/20:1(11Z)/20:1(11Z)) (PW011727)

Organism: Saccharomyces cerevisiae S288C
Source: YMDB

Proteins:
Probable 1-acyl-sn-glycerol-3-phosphate acyltransferase (SLC1, YDL052C, P33333); Glycerol-3-phosphate O-acyltransferase 1 (GPT1, YBL011W, P32784); Glycerol-3-phosphate O-acyltransferase 2 (GPT2, YKR067W, P36148); Lysophospholipid acyltransferase (ALE1, YOR175C, Q08548); CDP-diacylglycerol--glycerol-3-phosphate 3-phosphatidyltransferase (PGS1, YCL004W, P25578); Phosphatidate cytidylyltransferase (CDS1, YBR029C, P38221); Cardiolipin synthase (CRD1, YDL142C, Q07560); Lipase 5 (TGL5, YOR081C, Q12043); Lipase 4 (TGL4, YKR089C, P36165); Phosphatidylglycerophosphatase GEP4, mitochondrial (GEP4, YHR100C, P38812); Taz1p (N1NWI7); Cld1p (N1P9W4); Mitochondrial distribution and morphology protein 35 (MDM35, YKL053C-A, O60200); Mitochondrial distribution and morphology protein 10 (MDM10, YAL010C, P18409); Maintenance of mitochondrial morphology protein 1 (MMM1, YLL006W, P41800); Mitochondrial distribution and morphology protein 34 (MDM34, YGL219C, P53083); Phosphatidate cytidylyltransferase, mitochondrial (TAM41, YGR046W, P53230); Protein UPS1, mitochondrial (UPS1, YLR193C, Q05776); Lysophosphatidic acid:oleoyl-CoA acyltransferase 1 (LOA1, YPR139C, Q06508); Mitochondrial distribution and morphology protein 12 (MDM12, YOL009C, Q92328)

Metabolites:
Coenzyme A; Glycerol 3-phosphate; Pyrophosphate; LPA(16:0/0:0); Cytidine triphosphate; Palmityl-CoA; Dihydroxyacetone phosphate; Cytidine monophosphate; NADPH; NADP; hexadec-2-enoyl-CoA; palmitoyl-CoA; hydron; water; phosphate; PA(16:0/16:1(9Z)); CL(15:0/15:1(9Z)/20:1(11Z)/20:1(11Z)); 1-MLCL(0:0/16:0/16:0/16:0); 2-MLCL(16:0/16:0/16:0/0:0); CDP-DG(15:0/15:1(9Z)); CDP-DG(20:1(11Z)/20:1(11Z)); PA(15:0/15:1(9Z)); PGP(15:0/15:1(9Z)); PG(15:0/15:1(9Z)); Glycerone phosphate

Reactions of these enzymes among the pathway's metabolites:
1. PA(15:0/15:1(9Z)) + Hydrogen Ion + Cytidine triphosphate => Pyrophosphate + CDP-DG(15:0/15:1(9Z)); enzyme: Phosphatidate cytidylyltransferase (CDS1), Phosphatidate cytidylyltransferase, mitochondrial (TAM41)
2. CDP-DG(15:0/15:1(9Z)) + Glycerol 3-phosphate => PGP(15:0/15:1(9Z)) + Hydrogen Ion + Cytidine monophosphate; enzyme: CDP-diacylglycerol--glycerol-3-phosphate 3-phosphatidyltransferase (PGS1)
3. PGP(15:0/15:1(9Z)) + Water => Phosphate + PG(15:0/15:1(9Z)); enzyme: Phosphatidylglycerophosphatase GEP4, mitochondrial (GEP4)
4. PG(15:0/15:1(9Z)) + CDP-DG(20:1(11Z)/20:1(11Z)) => Cytidine monophosphate + Hydrogen Ion + CL(15:0/15:1(9Z)/20:1(11Z)/20:1(11Z)); enzyme: Cardiolipin synthase (CRD1)
5. CL(15:0/15:1(9Z)/20:1(11Z)/20:1(11Z)) => 1-MLCL(0:0/16:0/16:0/16:0); enzyme: Cld1p (N1P9W4)
6. 2-MLCL(16:0/16:0/16:0/0:0) => CL(15:0/15:1(9Z)/20:1(11Z)/20:1(11Z)); enzyme: Taz1p (N1NWI7)